Fatty acid oxidation in Homo sapiens (part 2 of 3)
Subsystem of blankName (saracardoso/Metabolic_Models), a genome-scale metabolic model of Homo sapiens. It holds 455 reactions and 65 genes.

reaction | equation | compartment | EC | gene rule | PMID
Transport of 3-Hydroxyhexadecanoylcoa from Mitochondria into the Cytosol | 3-Hydroxyhexadecanoyl Coenzyme A [mitochondria] <=> 3-Hydroxyhexadecanoyl Coenzyme A [cytosol] | several | - | DBI | 20511713, 11859412, 16908521, 8001684
Fatty Acid Beta Oxidation (C18->C18Oh), Mitochondrial | FAD + H2O + stearoyl-CoA => FADH2 + (S)-3-Hydroxyoctadecanoyl Coenzyme A | mitochondria | - | ACADVL and HADHA | 11751554
Transport of (S)-3-Hydroxyoctadecanoyl Coenzyme A from Mitochondria into the Cytosol | (S)-3-Hydroxyoctadecanoyl Coenzyme A [mitochondria] <=> (S)-3-Hydroxyoctadecanoyl Coenzyme A [cytosol] | several | - | DBI | 20511713, 11859412, 16908521, 8001684
Beta Oxidation of Fatty Acid | CoA + dihomo-gamma-linolenoyl-CoA + FAD + H2O + NAD+ => acetyl-CoA + FADH2 + gamma-linolenoyl-CoA + H+ + NADH | mitochondria | 4.2.1.74 | ACADM or ACADS | - Closed in the default model.
Beta Oxidation of Fatty Acid | 5 CoA + gamma-linolenoyl-CoA + 5 H2O + 5 NAD+ + 2 O2 => 5 acetyl-CoA + 5 H+ + 2 H2O2 + 5 NADH + octanoyl-CoA | mitochondria | 4.2.1.74 | ACADM or ACADS | - Closed in the default model.
Fatty Acid Beta Oxidation (C18:3->C16:3), Mitochondrial | CoA + FAD + gamma-linolenoyl-CoA + H2O + NAD+ => acetyl-CoA + FADH2 + H+ + NADH + 4,7,10-Hexadecatrienoyl Coenzyme A | mitochondria | - | ACADVL and HADHA and HADHB | 20195903, 20490924, 17143551
Fatty Acid Beta Oxidation (C16:3->C16:4), Mitochondrial | FAD + 4,7,10-Hexadecatrienoyl Coenzyme A => FADH2 + 2,4,7,10-Hexadecatetraenoyl Coenzyme A | mitochondria | - | ACADVL | 17374501
Fatty Acid Beta Oxidation (C16:4->C16:3), Mitochondrial | H+ + NADPH + 2,4,7,10-Hexadecatetraenoyl Coenzyme A => NADP+ + 3,7,10-Hexadecatrienoyl Coenzyme A | mitochondria | - | DECR1 | 7818482
Isomerization (C16:3), Mitochondrial | 3,7,10-Hexadecatrienoyl Coenzyme A => 2,7,10-Hexadecatrienoyl Coenzyme A | mitochondria | - | ECI1 | 15351645
Fatty Acid Beta Oxidation (C16:3->C14:2), Mitochondrial | CoA + H2O + NAD+ + 2,7,10-Hexadecatrienoyl Coenzyme A => acetyl-CoA + H+ + NADH + 5,8-Tetradecadienoyl Coenzyme A | mitochondria | - | HADHA and HADHB | 20195903, 20490924, 17143551
Fatty Acid Beta Oxidation (C14:2->C12:2), Mitochondrial | CoA + FAD + H2O + NAD+ + 5,8-Tetradecadienoyl Coenzyme A => acetyl-CoA + FADH2 + H+ + NADH + 3,6-Dodecadienoyl Coenzyme A | mitochondria | - | ACADVL and HADHA and HADHB | 20195903, 20490924, 17143551
Isomerization (C12:2), Mitochondrial | 3,6-Dodecadienoyl Coenzyme A => 2,6-Dodecadienoyl Coenzyme A | mitochondria | - | ECI1 | 15351645
Fatty Acid Beta Oxidation (C12:2->C10:1), Mitochondrial | CoA + H2O + NAD+ + 2,6-Dodecadienoyl Coenzyme A => 4-cis-decenoyl-CoA + acetyl-CoA + H+ + NADH | mitochondria | - | ECHS1 and HADH and ACAA2 | 20195903, 20490924, 17143551
Acyl Coenzyme A Oxidase | 4-cis-decenoyl-CoA + O2 => 2-trans-4-cis-decadienoyl-CoA + H2O2 | mitochondria | 1.3.3.6 | ACOX1 | 11356164, 7775433
Reduction (C10:2->C10:1), Mitochondrial | 2-trans-4-cis-decadienoyl-CoA + H+ + NADPH => NADP+ + trans-3-decenoyl-CoA | mitochondria | - | DECR1 | 7818482
Beta Oxidation Fatty Acid | (8Z,11Z,14Z,17Z)-eicosatetraenoyl-CoA + CoA + FAD + H2O + NAD+ => (6Z,9Z,12Z,15Z)-octadecatetraenoyl-CoA + acetyl-CoA + FADH2 + H+ + NADH | mitochondria | 4.2.1.74 | ACADM or ACADS | - Closed in the default model.
Beta Oxidation of Fatty Acid | (6Z,9Z,12Z,15Z)-octadecatetraenoyl-CoA + 5 CoA + FAD + 5 H2O + 5 NAD+ => 5 acetyl-CoA + FADH2 + 5 H+ + 5 NADH + octanoyl-CoA | mitochondria | 4.2.1.74 | ACADM or ACADS | - Closed in the default model.
Fatty Acid Beta Oxidation (C18:4->C16:4), Mitochondrial | (6Z,9Z,12Z,15Z)-octadecatetraenoyl-CoA + CoA + FAD + H2O + NAD+ => acetyl-CoA + FADH2 + H+ + NADH + 4,7,10,13-Hexadecatetraenoyl Coenzyme A | mitochondria | - | ACADVL and HADHA and HADHB | 20195903, 20490924, 17143551
Fatty Acid Beta Oxidation (C16:4->C16:5), Mitochondrial | FAD + 4,7,10,13-Hexadecatetraenoyl Coenzyme A => FADH2 + 2,4,7,10,13-Hexadecapentaenoyl Coenzyme A | mitochondria | - | ACADVL | 17374501
Fatty Acid Beta Oxidation (C16:5->C16:4), Mitochondrial | H+ + NADPH + 2,4,7,10,13-Hexadecapentaenoyl Coenzyme A => NADP+ + 3,7,10,13-Hexadecatetraenoyl Coenzyme A | mitochondria | - | DECR1 | 7818482
Isomerization (C16:4), Mitochondrial | 3,7,10,13-Hexadecatetraenoyl Coenzyme A => 2,7,10,13-Hexadecatetraenoyl Coenzyme A | mitochondria | - | ECI1 | 15351645
Fatty Acid Beta Oxidation (C16:4->C14:3), Mitochondrial | CoA + H2O + NAD+ + 2,7,10,13-Hexadecatetraenoyl Coenzyme A => acetyl-CoA + H+ + NADH + 5,8,11-Tetradecatrienoyl Coenzyme A | mitochondria | - | HADHA and HADHB | 20195903, 20490924, 17143551
Beta Oxidation of Long Chain Fatty Acid | (7Z,10Z,13Z,16Z)-docosatetraenoyl-CoA + CoA + FAD + H2O + NAD+ => acetyl-CoA + arachidonyl-CoA + FADH2 + H+ + NADH | mitochondria | 4.2.1.74 | ACADM or ACADS | - Closed in the default model.
Beta Oxidation of Long Chain Fatty Acid | arachidonyl-CoA + 9 CoA + 5 FAD + 9 H2O + 9 NAD+ => 10 acetyl-CoA + 5 FADH2 + 9 H+ + 9 NADH | mitochondria | 1.3.99.3 | ACADM or ACADS | 2565344, 3035565 Closed in the default model.
Beta Oxidation of Long Chain Fatty Acid | (4Z,7Z,10Z,13Z,16Z)-docosapentaenoyl-CoA + CoA + H2O + NAD+ + O2 => (5Z,8Z,11Z,14Z,17Z)-eicosapentaenoyl-CoA + acetyl-CoA + H+ + H2O2 + NADH | mitochondria | 4.2.1.74 | ACADM or ACADS | - Closed in the default model.
Beta Oxidation of Fatty Acid | (5Z,8Z,11Z,14Z,17Z)-eicosapentaenoyl-CoA + CoA + H2O + NAD+ => (6Z,9Z,12Z,15Z)-octadecatetraenoyl-CoA + acetyl-CoA + H+ + NADH | mitochondria | 4.2.1.74 | ACADM or ACADS | - Closed in the default model.
Beta Oxidation of Long Chain Fatty Acid | (4Z,7Z,10Z,13Z,16Z,19Z)-docosahexaenoyl-CoA + CoA + H2O + NAD+ => (5Z,8Z,11Z,14Z,17Z)-eicosapentaenoyl-CoA + acetyl-CoA + H+ + NADH | mitochondria | 4.2.1.74 | ACADM or ACADS | 2565344, 3035565 Closed in the default model.
Beta Oxidation of Long Chain Fatty Acid | (15Z)-tetracosenoyl-CoA + 3 CoA + 3 H2O + 3 NAD+ + 3 O2 => 3 acetyl-CoA + 3 H+ + 3 H2O2 + 3 NADH + oleoyl-CoA | peroxisome | 4.2.1.74 | (ACAA1 and HSD17B4 and ACOX1) or (ACAA1 and EHHADH and ACOX1) | -
Acetyl Coenzyme A C-Acyltransferase | 3-oxo-all-cis-6,9,12,15,18-tetracosapentaenoyl-CoA + CoA + 2 H+ <=> acetyl-CoA + (7Z,10Z,13Z,16Z)-docosatetraenoyl-CoA | peroxisome | 2.3.1.16 | ACAA1 | 11734209
Beta Oxidation of Long Chain Fatty Acid | CoA + H2O + NAD+ + O2 + (7Z,10Z,13Z,16Z)-docosatetraenoyl-CoA => acetyl-CoA + arachidonyl-CoA + H+ + H2O2 + NADH | peroxisome | 4.2.1.74 | (ACAA1 and HSD17B4 and ACOX1) or (ACAA1 and EHHADH and ACOX1) | -
Palmitoyl Coenzyme A:L-Carnitine O-Palmitoyltransferase | arachidonyl-CoA + L-carnitine => CoA + arachidonyl-carnitine | peroxisome | 2.3.1.21 | CPT1A and CPT2 | 1735445, 1988962, 2355017, 6361812, 7892212
Beta Oxidation of Long Chain Fatty Acid | (9Z,12Z,15Z,18Z)-tetracosatetraenoyl-CoA + CoA + H2O + NAD+ + O2 => acetyl-CoA + H+ + H2O2 + NADH + (7Z,10Z,13Z,16Z)-docosatetraenoyl-CoA | peroxisome | 4.2.1.74 | (ACAA1 and HSD17B4 and ACOX1) or (ACAA1 and EHHADH and ACOX1) | -
Beta Oxidation of Long Chain Fatty Acid | (9Z,12Z,15Z,18Z,21Z)-tetracosapentaenoyl-CoA + CoA + H2O + NAD+ + O2 => acetyl-CoA + H+ + H2O2 + NADH + (7Z,10Z,13Z,16Z,19Z)-docosapentaenoyl-CoA | peroxisome | 4.2.1.74 | (ACAA1 and HSD17B4 and ACOX1) or (ACAA1 and EHHADH and ACOX1) | -
Beta Oxidation of Long Chain Fatty Acid | (6Z,9Z,12Z,15Z,18Z)-tetracosapentaenoyl-CoA + CoA + H2O + NAD+ + O2 => (4Z,7Z,10Z,13Z,16Z)-docosapentaenoyl-CoA + acetyl-CoA + H+ + H2O2 + NADH | peroxisome | 4.2.1.74 | (ACAA1 and HSD17B4 and ACOX1) or (ACAA1 and EHHADH and ACOX1) | -
Beta Oxidation of Long Chain Fatty Acid | (4Z,7Z,10Z,13Z,16Z)-docosapentaenoyl-CoA + CoA + H2O + NAD+ + O2 => acetyl-CoA + H+ + H2O2 + NADH + (5Z,8Z,11Z,14Z,17Z)-eicosapentaenoyl-CoA | peroxisome | 4.2.1.74 | (ACAA1 and HSD17B4 and ACOX1) or (ACAA1 and EHHADH and ACOX1) | -
Beta Oxidation of Long Chain Fatty Acid | CoA + H2O + NAD+ + (5Z,8Z,11Z,14Z,17Z)-eicosapentaenoyl-CoA => acetyl-CoA + H+ + NADH + (6Z,9Z,12Z,15Z)-octadecatetraenoyl-CoA | peroxisome | 4.2.1.74 | (ACAA1 and EHHADH and ACOX1) or (ACAA1 and HSD17B4 and ACOX1) | -
Beta Oxidation of Long Chain Fatty Acid | 5 CoA + 5 H2O + 5 NAD+ + O2 + (6Z,9Z,12Z,15Z)-octadecatetraenoyl-CoA => 5 acetyl-CoA + 5 H+ + H2O2 + 5 NADH + octanoyl-CoA | peroxisome | 4.2.1.74 | (ACAA1 and HSD17B4 and ACOX1) or (ACAA1 and EHHADH and ACOX1) | -
Fatty Acid Beta Oxidation (C8->C6), Peroxisomal | CoA + H2O + NAD+ + O2 + octanoyl-CoA => acetyl-CoA + H+ + H2O2 + hexanoyl-CoA + NADH | peroxisome | - | ACAA1 and EHHADH and HSD17B4 and ACOX1 | 11411544
Fatty Acid Beta Oxidation (C6->C4), Peroxisomal | CoA + H2O + hexanoyl-CoA + NAD+ + O2 => acetyl-CoA + butyryl-CoA + H+ + H2O2 + NADH | peroxisome | - | ACAA1 and EHHADH and HSD17B4 and ACOX1 | 11356164
Acylcoa Hydrolase, Peroxisome | H2O + hexanoyl-CoA => CoA + H+ + Hexanoate (N-C6:0) | peroxisome | - | - | - Closed in the default model.
Fatty Acid Beta Oxidation (C18:4->C16:4), Peroxisomal | CoA + H2O + NAD+ + O2 + (6Z,9Z,12Z,15Z)-octadecatetraenoyl-CoA => acetyl-CoA + H+ + H2O2 + NADH + 4,7,10,13-Hexadecatetraenoyl Coenzyme A | peroxisome | - | ACAA1 and EHHADH and HSD17B4 and ACOX1 | 20558530
Fatty Acid Beta Oxidation (C16:4->C16:5), Peroxisomal | O2 + 4,7,10,13-Hexadecatetraenoyl Coenzyme A => H2O2 + 2,4,7,10,13-Hexadecapentaenoyl Coenzyme A | peroxisome | - | ACOX1 | 18536048, 17458872
Fatty Acid Beta Oxidation (C16:5->C16:4), Peroxisomal | H+ + NADPH + 2,4,7,10,13-Hexadecapentaenoyl Coenzyme A => NADP+ + 3,7,10,13-Hexadecatetraenoyl Coenzyme A | peroxisome | - | DECR2 | 11514237
Isomerization (C16:4), Peroxisomal | 3,7,10,13-Hexadecatetraenoyl Coenzyme A => 2,7,10,13-Hexadecatetraenoyl Coenzyme A | peroxisome | - | EHHADH or ECI2 | 1495956, 2303409, 10419495, 3582650
Fatty Acid Beta Oxidation (C16:4->C14:3), Peroxisomal | CoA + H2O + NAD+ + 2,7,10,13-Hexadecatetraenoyl Coenzyme A => acetyl-CoA + H+ + NADH + 5,8,11-Tetradecatrienoyl Coenzyme A | peroxisome | - | ACAA1 and EHHADH and HSD17B4 | 7876265, 20558530
Fatty Acid Beta Oxidation (C14:3->C12:3), Peroxisomal | CoA + H2O + NAD+ + O2 + 5,8,11-Tetradecatrienoyl Coenzyme A => acetyl-CoA + H+ + H2O2 + NADH + 3,6,9-Dodecatrienoyl Coenzyme A | peroxisome | - | ACAA1 and EHHADH and HSD17B4 and ACOX1 | 20558530
Isomerization (C12:3), Peroxisomal | 3,6,9-Dodecatrienoyl Coenzyme A => 2,6,9-Dodecatrienoyl Coenzyme A | peroxisome | - | EHHADH or ECI2 | 1495956, 2303409, 10419495, 3582650
Fatty Acid Beta Oxidation (C12:3->C10:2), Peroxisomal | CoA + H2O + NAD+ + 2,6,9-Dodecatrienoyl Coenzyme A => acetyl-CoA + H+ + NADH + 4,7-Decadienoyl Coenzyme A | peroxisome | - | ACAA1 and EHHADH and HSD17B4 | 20558530, 20064629
Fatty Acid Beta Oxidation (C10:2->C10:3), Peroxisomal | O2 + 4,7-Decadienoyl Coenzyme A => H2O2 + 2,4,7-Decatrienoyl Coenzyme A | peroxisome | - | ACOX1 | 18536048, 17458872
Fatty Acid Beta Oxidation (C10:3->C10:2), Peroxisomal | H+ + NADPH + 2,4,7-Decatrienoyl Coenzyme A => NADP+ + 3,7-Decadienoyl Coenzyme A | peroxisome | - | DECR2 | 11514237
Isomerization (C10:2), Peroxisomal | 3,7-Decadienoyl Coenzyme A => 2,7-Decadienoyl Coenzyme A | peroxisome | - | EHHADH or ECI2 | 1495956, 2303409, 10419495, 3582650
Fatty Acid Beta Oxidation (C10:2->C8:1), Peroxisomal | CoA + H2O + NAD+ + 2,7-Decadienoyl Coenzyme A => acetyl-CoA + H+ + NADH + 5-Octenoyl Coenzyme A | peroxisome | - | ACAA1 and EHHADH and HSD17B4 | 20558530
Fatty Acid Beta Oxidation (C8:1->C6:1), Peroxisomal | CoA + H2O + NAD+ + O2 + 5-Octenoyl Coenzyme A => acetyl-CoA + H+ + H2O2 + NADH + 3-Hexenoyl Coenzyme A | peroxisome | - | ACAA1 and EHHADH and HSD17B4 and ACOX1 | 20558530
Isomerization (C6:1), Peroxisomal | 3-Hexenoyl Coenzyme A => (2E)-hexenoyl-CoA | peroxisome | - | EHHADH or ECI2 | 1495956, 2303409, 10419495, 3582650
Fatty Acid Beta Oxidation (C6:1->C4:0), Peroxisomal | (2E)-hexenoyl-CoA + CoA + H2O + NAD+ => acetyl-CoA + butyryl-CoA + H+ + NADH | peroxisome | - | ACAA1 and EHHADH and HSD17B4 | 20064629
Fatty Acid Beta Oxidation (C22:5->C22:6), Peroxisomal | (4Z,7Z,10Z,13Z,16Z)-docosapentaenoyl-CoA + O2 => H2O2 + 2,4,7,10,13,16-Docosahexenoyl Coenzyme A | peroxisome | - | ACOX1 | 18536048, 17458872
Fatty Acid Beta Oxidation (C22:6->C22:5), Peroxisomal | H+ + NADPH + 2,4,7,10,13,16-Docosahexenoyl Coenzyme A => NADP+ + 3,7,10,13,16-Docosapentenoyl Coenzyme A | peroxisome | - | DECR2 | 11514237
Isomerization (C22:5), Peroxisomal | 3,7,10,13,16-Docosapentenoyl Coenzyme A => 2,7,10,13,16-Docosapentenoyl Coenzyme A | peroxisome | - | EHHADH or ECI2 | 1495956, 2303409, 10419495, 3582650
Fatty Acid Beta Oxidation (C22:5->C20:4), Peroxisomal | CoA + H2O + NAD+ + 2,7,10,13,16-Docosapentenoyl Coenzyme A => acetyl-CoA + H+ + NADH + 5,8,11,14-Eicosatetraenoyl Coenzyme A | peroxisome | - | ACAA1 and EHHADH and HSD17B4 | 20064629
Fatty Acid Beta Oxidation (C20:4->C20:5), Peroxisomal | O2 + 5,8,11,14-Eicosatetraenoyl Coenzyme A => H2O2 + 2,5,8,11,14-Eicosapentaenoyl Coenzyme A | peroxisome | - | ACOX1 | 18536048, 17458872
Fatty Acid Beta Oxidation (C20:5->C18:4), Peroxisomal | CoA + H2O + NAD+ + 2,5,8,11,14-Eicosapentaenoyl Coenzyme A => acetyl-CoA + H+ + NADH + 3,6,9,12-Octadecatetraenoyl Coenzyme A | peroxisome | - | ACAA1 and EHHADH and HSD17B4 | 20064629
Isomerization (C18:4), Peroxisomal | 3,6,9,12-Octadecatetraenoyl Coenzyme A => 2,6,9,12-Octadecatetraenoyl Coenzyme A | peroxisome | - | EHHADH or ECI2 | 1495956, 2303409, 10419495, 3582650
Fatty Acid Beta Oxidation (C18:4->C16:3), Peroxisomal | CoA + H2O + NAD+ + 2,6,9,12-Octadecatetraenoyl Coenzyme A => acetyl-CoA + H+ + NADH + 4,7,10-Hexadecatrienoyl Coenzyme A | peroxisome | - | ACAA1 and EHHADH and HSD17B4 | 20064629
Fatty Acid Beta Oxidation (C16:3->C16:4), Peroxisomal | O2 + 4,7,10-Hexadecatrienoyl Coenzyme A => H2O2 + 2,4,7,10-Hexadecatetraenoyl Coenzyme A | peroxisome | - | ACOX1 | 18536048, 17458872
Fatty Acid Beta Oxidation (C16:4->C16:3), Peroxisomal | H+ + NADPH + 2,4,7,10-Hexadecatetraenoyl Coenzyme A => NADP+ + 3,7,10-Hexadecatrienoyl Coenzyme A | peroxisome | - | DECR2 | 11514237
Isomerization (C16:3), Peroxisomal | 3,7,10-Hexadecatrienoyl Coenzyme A => 2,7,10-Hexadecatrienoyl Coenzyme A | peroxisome | - | EHHADH or ECI2 | 1495956, 2303409, 10419495, 3582650
Fatty Acid Beta Oxidation (C16:3->C14:2), Peroxisomal | CoA + H2O + NAD+ + 2,7,10-Hexadecatrienoyl Coenzyme A => acetyl-CoA + H+ + NADH + 5,8-Tetradecadienoyl Coenzyme A | peroxisome | - | ACAA1 and EHHADH and HSD17B4 | 20558530
Fatty Acid Beta Oxidation (C14:2->C12:2), Peroxisomal | CoA + H2O + NAD+ + O2 + 5,8-Tetradecadienoyl Coenzyme A => acetyl-CoA + H+ + H2O2 + NADH + 3,6-Dodecadienoyl Coenzyme A | peroxisome | - | ACAA1 and EHHADH and HSD17B4 and ACOX1 | 20558530
Isomerization (C12:2), Peroxisomal | 3,6-Dodecadienoyl Coenzyme A => 2,6-Dodecadienoyl Coenzyme A | peroxisome | - | EHHADH or ECI2 | 1495956, 2303409, 10419495, 3582650
Fatty Acid Beta Oxidation (C12:2->C10:1), Peroxisomal | CoA + H2O + NAD+ + 2,6-Dodecadienoyl Coenzyme A => 4-cis-decenoyl-CoA + acetyl-CoA + H+ + NADH | peroxisome | - | ACAA1 and EHHADH and HSD17B4 | 20558530
RE1519X | 4-cis-decenoyl-CoA + FAD => 2-trans-4-cis-decadienoyl-CoA + FADH2 | peroxisome | 1.3.99.13 | ACOX3 or ACOX1 | 10407780, 11356167, 8973539 Closed in the default model.
Fatty Acid Beta Oxidation (C10:2->C10:1), Peroxisomal | 2-trans-4-cis-decadienoyl-CoA + H+ + NADPH => NADP+ + trans-3-decenoyl-CoA | peroxisome | - | DECR2 | 11514237 Closed in the default model.
Fatty Acid Beta Oxidation (C10:1->C10:2), Peroxisomal | 4-cis-decenoyl-CoA + O2 => 2-trans-4-cis-decadienoyl-CoA + H2O2 | peroxisome | - | ACOX1 | 18536048, 17458872
Beta Oxidation of Long Chain Fatty Acid | (6Z,9Z,12Z,15Z,18Z,21Z)-tetracosahexaenoyl-CoA + CoA + H2O + NAD+ + O2 => (4Z,7Z,10Z,13Z,16Z,19Z)-docosahexaenoyl-CoA + acetyl-CoA + H+ + H2O2 + NADH | peroxisome | 4.2.1.74 | (ACAA1 and HSD17B4 and ACOX1) or (ACAA1 and EHHADH and ACOX1) | -
Beta Oxidation of Long Chain Fatty Acid | (4Z,7Z,10Z,13Z,16Z,19Z)-docosahexaenoyl-CoA + CoA + H2O + NAD+ => acetyl-CoA + H+ + NADH + (5Z,8Z,11Z,14Z,17Z)-eicosapentaenoyl-CoA | peroxisome | 4.2.1.74 | (ACAA1 and HSD17B4 and ACOX1) or (ACAA1 and EHHADH and ACOX1) | -
Beta Oxidation of Long Chain Fatty Acid | CoA + H2O + hexacosanoyl-CoA + NAD+ + O2 => acetyl-CoA + H+ + H2O2 + NADH + tetracosanoyl-CoA | peroxisome | 4.2.1.74 | (ACAA1 and HSD17B4 and ACOX1) or (ACAA1 and EHHADH and ACOX1) | -
Beta Oxidation of Long Chain Fatty Acid | 2 CoA + 2 H2O + 2 NAD+ + 2 O2 + tetracosanoyl-CoA => 2 acetyl-CoA + eicosanoyl-CoA + 2 H+ + 2 H2O2 + 2 NADH | peroxisome | 4.2.1.74 | (ACAA1 and HSD17B4 and ACOX1) or (ACAA1 and EHHADH and ACOX1) | -
Beta Oxidation of Long Chain Fatty Acid | CoA + eicosanoyl-CoA + H2O + NAD+ + O2 => acetyl-CoA + H+ + H2O2 + NADH + stearoyl-CoA | peroxisome | 4.2.1.74 | (ACAA1 and HSD17B4 and ACOX1) or (ACAA1 and EHHADH and ACOX1) | -
Beta Oxidation of Long Chain Fatty Acid | CoA + H2O + NAD+ + O2 + stearoyl-CoA => acetyl-CoA + H+ + H2O2 + NADH + palmitoyl-CoA | peroxisome | 2.3.1.16 | (ACAA1 and HSD17B4 and ACOX1) or (ACAA1 and EHHADH and ACOX1) | -
Beta Oxidation of Long Chain Fatty Acid | 4 CoA + 4 H2O + 4 NAD+ + 4 O2 + palmitoyl-CoA => 4 acetyl-CoA + 4 H+ + 4 H2O2 + 4 NADH + octanoyl-CoA | peroxisome | 4.2.1.74 | (ACAA1 and HSD17B4 and ACOX1) or (ACAA1 and EHHADH and ACOX1) | -
Palmitoyl Coenzyme A:L-Carnitine O-Palmitoyltransferase | L-carnitine + palmitoyl-CoA <=> CoA + L-palmitoylcarnitine | peroxisome | 2.3.1.21 | CPT1A and CPT2 | 1735445, 1988962, 2355017, 6361812, 7892212
Fatty Acid Beta Oxidation (C16->C14), Peroxisomal | CoA + H2O + NAD+ + O2 + palmitoyl-CoA => acetyl-CoA + H+ + H2O2 + myristoyl-CoA + NADH | peroxisome | - | ACAA1 and EHHADH and HSD17B4 and ACOX1 | 11411544, 7876265
Fatty Acid Beta Oxidation (C14->C12), Peroxisomal | CoA + H2O + myristoyl-CoA + NAD+ + O2 => acetyl-CoA + H+ + H2O2 + lauroyl-CoA + NADH | peroxisome | - | ACAA1 and EHHADH and HSD17B4 and ACOX1 | 11411544
Fatty Acid Beta Oxidation (C12->C10), Peroxisomal | CoA + H2O + lauroyl-CoA + NAD+ + O2 => acetyl-CoA + decanoyl-CoA + H+ + H2O2 + NADH | peroxisome | - | ACAA1 and EHHADH and HSD17B4 and ACOX1 | 11411544
Fatty Acid Beta Oxidation (C10->C8), Peroxisomal | CoA + decanoyl-CoA + H2O + NAD+ + O2 => acetyl-CoA + H+ + H2O2 + NADH + octanoyl-CoA | peroxisome | - | ACAA1 and EHHADH and HSD17B4 and ACOX1 | 11411544
Fatty Acid Beta Oxidation (C24->C22), Peroxisomal | CoA + H2O + NAD+ + O2 + tetracosanoyl-CoA => acetyl-CoA + docosanoyl-CoA + H+ + H2O2 + NADH | peroxisome | - | ACAA1 and EHHADH and HSD17B4 and ACOX1 | 2117919
Fatty Acid Beta Oxidation (C22->C20), Peroxisomal | CoA + docosanoyl-CoA + H2O + NAD+ + O2 => acetyl-CoA + eicosanoyl-CoA + H+ + H2O2 + NADH | peroxisome | - | ACAA1 and EHHADH and HSD17B4 and ACOX1 | 11124748
Heptadecanoate Transport into the Mitochondria | heptadecanoylcarnitine [cytosol] => heptadecanoylcarnitine [mitochondria] | several | 1.1.1.88 | SLC25A20 | 14598172 Closed in the default model.
Lecithin-Cholesterol Acyltransferase | cholesterol + PC-LD pool => cholesterol-ester pool + 2-lysolecithin pool | extracellular | 2.3.1.43 | LCAT | 11435418, 11966470 Closed in the default model.
Transport into the Mitochondria (Carnitine) | (6Z,9Z)-octadecadienoylcarnitine [cytosol] => (6Z,9Z)-octadecadienoylcarnitine [mitochondria] | several | 4.4.1.5 | SLC25A20 | - Closed in the default model.
Transport into the Mitochondria (Carnitine) | linoleic-carnitine [cytosol] => linoleic-carnitine [mitochondria] | several | - | SLC25A20 | - Closed in the default model.
Transport into the Mitochondria (Carnitine) | gamma-linolenoylcarnitine [cytosol] <=> gamma-linolenoylcarnitine [mitochondria] | several | - | SLC25A20 | -
Transport into the Cytosol from Peroxisome (Carnitine) | O-propanoylcarnitine [peroxisome] => O-propanoylcarnitine [cytosol] | several | - | - | 7654220 Closed in the default model.
Transport into the Mitochondria from Cytosol (Carnitine) | O-propanoylcarnitine [cytosol] <=> O-propanoylcarnitine [mitochondria] | several | - | SLC25A20 | 7654220
Pentadecanoate Transport into the Mitochondria | pentadecanoylcarnitine [cytosol] <=> pentadecanoylcarnitine [mitochondria] | several | 4.2.1.17 | SLC25A20 | 14598172
Transport into the Mitochondria (Carnitine) | (6Z,9Z,12Z,15Z)-octadecatetraenoylcarnitine [cytosol] => (6Z,9Z,12Z,15Z)-octadecatetraenoylcarnitine [mitochondria] | several | 2.4.99.7 | SLC25A20 | - Closed in the default model.
Transport into the Mitochondria (Carnitine) | (9Z,12Z,15Z,18Z,21Z)-tetracosapentaenoylcarnitine [cytosol] => (9Z,12Z,15Z,18Z,21Z)-tetracosapentaenoylcarnitine [mitochondria] | several | - | SLC25A20 | - Closed in the default model.
Carnitine Transferase | CoA + (9Z,12Z,15Z,18Z,21Z)-tetracosapentaenoylcarnitine => L-carnitine + (9Z,12Z,15Z,18Z,21Z)-tetracosapentaenoyl-CoA | mitochondria | - | CPT2 | - Closed in the default model.
Transport into the Mitochondria (Carnitine) | (6Z,9Z,12Z,15Z,18Z)-tetracosapentaenoylcarnitine [cytosol] => (6Z,9Z,12Z,15Z,18Z)-tetracosapentaenoylcarnitine [mitochondria] | several | 3.6.1.15 | SLC25A20 | - Closed in the default model.
Carnitine Transferase | CoA + (6Z,9Z,12Z,15Z,18Z)-tetracosapentaenoylcarnitine => L-carnitine + (6Z,9Z,12Z,15Z,18Z)-tetracosapentaenoyl-CoA | mitochondria | - | CPT2 | - Closed in the default model.
Transport into the Mitochondria (Carnitine) | (9Z,12Z,15Z,18Z)-tetracosatetraenoylcarnitine [cytosol] => (9Z,12Z,15Z,18Z)-tetracosatetraenoylcarnitine [mitochondria] | several | - | SLC25A20 | - Closed in the default model.
Carnitine Transferase | CoA + (9Z,12Z,15Z,18Z)-tetracosatetraenoylcarnitine => L-carnitine + (9Z,12Z,15Z,18Z)-tetracosatetraenoyl-CoA | mitochondria | 3.6.1.15 | CPT2 | - Closed in the default model.
Transport into the Mitochondria (Carnitine) | (5Z,8Z,11Z,14Z,17Z)-eicosapentaenoylcarnitine [cytosol] => (5Z,8Z,11Z,14Z,17Z)-eicosapentaenoylcarnitine [mitochondria] | several | 1.11.1.7 | SLC25A20 | - Closed in the default model.
Transport into the Mitochondria (Carnitine) | tetradecenoylcarnitine(5) [cytosol] => tetradecenoylcarnitine(5) [mitochondria] | several | 2.7.1.28 | SLC25A20 | - Closed in the default model.
Palmitoyl Coenzyme A:L-Carnitine O-Palmitoyltransferase | L-carnitine + linoleoyl-CoA => CoA + linoleic-carnitine | peroxisome | 2.3.1.21 | CPT1A and CPT2 | 1735445, 1988962, 2355017, 6361812, 7892212
Long-Chain-Fatty-Acid---Coa Ligase | ATP + CoA + palmitolate => AMP + PPi + (2E)-hexadecenoyl-CoA | endoplasmic reticulum | 6.2.1.3 | ACSL4 or ACSL3 or ACSBG2 or SLC27A2 or ACSL1 or ACSL6 or ACSL5 | 8584017 Closed in the default model.
Long-Chain-Fatty-Acid---Coa Ligase | ATP + CoA + palmitolate => AMP + PPi + (2E)-hexadecenoyl-CoA | cytosol | 6.2.1.3 | ACSL4 or ACSL3 or ACSBG2 or SLC27A2 or ACSL1 or ACSL6 or ACSL5 | 8584017 Closed in the default model.
Long-Chain-Fatty-Acid---Coa Ligase | ATP + CoA + 8 H+ + stearidonic acid => AMP + PPi + stearoyl-CoA | endoplasmic reticulum | 6.2.1.3 | ACSL4 or ACSL3 or ACSBG2 or SLC27A2 or ACSL1 or ACSL6 or ACSL5 | 8584017 Closed in the default model.
Long-Chain-Fatty-Acid---Coa Ligase | ATP + CoA + linolenate => AMP + gamma-linolenoyl-CoA + PPi | endoplasmic reticulum | 6.2.1.3 | ACSL4 or ACSL3 or ACSBG2 or SLC27A2 or ACSL1 or ACSL6 or ACSL5 | 8584017 Closed in the default model.
Long-Chain-Acyl Coenzyme A Dehydrogenase | 3-oxooleoyl-CoA + CoA => acetyl-CoA + palmitoleoyl-CoA | mitochondria | 2.3.1.86 | (HADHB and ACAA2) or (ACAA1 and HADHB) | -
RE1516X | FAD + linoleoyl-CoA => FADH2 + trans,cis,cis-2,9,12-octadecatrienoyl-CoA | peroxisome | 1.3.99.13 | ACOX3 or ACOX1 | 10407780, 11356167, 8973539 Closed in the default model.
RE1517X | cis,cis-palmito-7,10-dienoyl-CoA + FAD => FADH2 + trans,cis,cis-2,7,10-hexadecatrienoyl-CoA | peroxisome | 1.3.99.13 | ACOX3 or ACOX1 | 10407780, 11356167, 8973539 Closed in the default model.
RE1518X | cis,cis-myristo-5,8-dienoyl-CoA + FAD <=> FADH2 + trans-2-cis,cis-5,8-tetradecatrienoyl-CoA | peroxisome | 1.3.99.13 | ACOX3 or ACOX1 | 10407780, 11356167, 8973539
Long-Chain-Fatty-Acid- Coenzyme A Ligase | ATP + CoA + palmitolate => AMP + palmitoleoyl-CoA + PPi | mitochondria | 6.2.1.3 | ACSL4 or ACSL3 or ACSL1 or ACSL6 or ACSL5 | 10479480, 9784915 Closed in the default model.
RE2913X | FAD + palmitoleoyl-CoA <=> FADH2 + trans,cis-hexadeca-2,9-dienoyl-CoA | peroxisome | 1.3.99.3 | ACOX3 or ACOX1 | 1047780, 11135616, 8973539
RE2914X | (7Z)-tetradecenoyl-CoA + FAD => FADH2 + trans,cis-myristo-2,7-dienoyl-CoA | peroxisome | 1.3.99.3 | ACOX3 or ACOX1 | 1047780, 11135616, 8973539 Closed in the default model.
Acyl Coenzyme A Oxidase | cis,cis-myristo-5,8-dienoyl-CoA + O2 => H2O2 + trans-2-cis,cis-5,8-tetradecatrienoyl-CoA | mitochondria | 1.3.3.6 | ACOX1 | 10407780, 7775433
Dodecenoyl Coenzyme A Isomerase | trans-2-cis,cis-5,8-tetradecatrienoyl-CoA <=> (3E,5Z,8Z)-Tetradecatrienoyl Coenzyme A | mitochondria | 5.3.3.8 | EHHADH or ECI1 or ECI2 | 10407780, 7775433
RE3000M | (3E,5Z,8Z)-Tetradecatrienoyl Coenzyme A <=> Trans-2-Cis,Cis-4,8-Tetradecatrienoyl Coenzyme A | mitochondria | 2.3.1.16 | ECH1 | 10407780, 7775433
2,4-Dienoyl Coenzyme A Reductase (NADPH) | H+ + NADPH + Trans-2-Cis,Cis-4,8-Tetradecatrienoyl Coenzyme A <=> NADP+ + Trans-3-Cis-8-Tetradecadienoyl Coenzyme A | mitochondria | 1.3.1.34 | DECR1 | 10407780, 7775433
Dodecenoyl Coenzyme A Isomerase | Trans-2-Cis-8-Tetradecadienoyl Coenzyme A <=> Trans-3-Cis-8-Tetradecadienoyl Coenzyme A | mitochondria | 5.3.3.8 | EHHADH or ECI1 or ECI2 | 10407780, 7775433
Enoyl Coenzyme A Hydratase | H2O + Trans-2-Cis-8-Tetradecadienoyl Coenzyme A <=> (3S)-3-Hydroxy-Cis-8-Tetradecenoyl Coenzyme A | mitochondria | 4.2.1.17 | HADHA or EHHADH or ECHS1 or HADHB | 10407780, 7775433
3-Hydroxyacyl Coenzyme A Dehydrogenase | NAD+ + (3S)-3-Hydroxy-Cis-8-Tetradecenoyl Coenzyme A <=> H+ + NADH + 3-Oxo-Cis-8-Tetradecenoyl Coenzyme A | mitochondria | 1.1.1.35 | HSD17B10 or EHHADH or HSD17B4 or HADH | 10407780, 7775433
Phytanate- Coenzyme A Ligase | ATP + CoA + phytanic acid => AMP + PPi + 3(S)-Phytanoyl Coenzyme A | peroxisome | 6.2.1.24 | SLC27A2 | 11356164 Closed in the default model.
Phytanoyl Coenzyme A Dioxygenase | AKG + O2 + 3(S)-Phytanoyl Coenzyme A => CO2 + succinate + 3(S)-2-Hydroxyphytanoyl Coenzyme A | peroxisome | 1.14.11.18 | PHYH | 8954107 Closed in the default model.
RE3072X | 3(S)-2-Hydroxyphytanoyl Coenzyme A => 2(S)-pristanal + formyl-CoA | peroxisome | 1.2.1.3 | HACL1 | 10468558 Closed in the default model.
Long-Chain-Aldehyde Dehydrogenase | 2(S)-pristanal + H2O + NAD+ <=> 2 H+ + NADH + pristanic acid | peroxisome | 1.2.1.48 | - | 11356164, 9662422
Long-Chain-Fatty-Acid- Coenzyme A Ligase | ATP + CoA + pristanic acid <=> (2S)-pristanoyl-CoA + AMP + PPi | peroxisome | 6.2.1.3 | ACSL4 or ACSL3 or SLC27A2 or ACSL1 or ACSL6 or ACSL5 | 11060359, 11356164
Fatty Acid Activation (C15), Peroxisomal | ATP + CoA + pristanic acid => AMP + PPi + Pristanoyl Coenzyme A | peroxisome | - | SLC27A2 | 11591435, 10198260 Closed in the default model.
Peroxisomal Lumped Long Chain Fatty Acid Oxidation | 3 CoA + 3 H2O + 3 NAD+ + 2 O2 + Pristanoyl Coenzyme A => acetyl-CoA + 5 H+ + 2 H2O2 + 3 NADH + 2 propanoyl-CoA + 4,8-Dimethylnonanoyl Coenzyme A | peroxisome | 3.1.4.17 | ACAA1 and ACOX3 and EHHADH and HSD17B4 | 11591435, 12814641, 15599942, 1679347, 7487879, 8188243
Carnitine Dimethyl Nonanoyl Transferase, Revsible, Peroxisomal | L-carnitine + 4,8-Dimethylnonanoyl Coenzyme A <=> CoA + 4,8-dimethylnonanoylcarnitine | peroxisome | 2.3.1.7 | CROT or CRAT | 15464416, 7829107
Peroxisomal Acyl Coenzyme A Thioesterase | H2O + Pristanoyl Coenzyme A => CoA + H+ + pristanic acid | peroxisome | - | ACOT2 | 10944470 Closed in the default model.
Fatty Acid Beta Oxidation (C15Br->C13Br), Peroxisomal | CoA + H2O + NAD+ + O2 + Pristanoyl Coenzyme A => 4,8,12-trimethyltridecanoyl-CoA + H+ + H2O2 + NADH + propanoyl-CoA | peroxisome | - | ACAA1 and ACOX3 and EHHADH and HSD17B4 | 11591435
Fatty Acid Beta Oxidation (C13Br->C11Br), Peroxisomal | 4,8,12-trimethyltridecanoyl-CoA + CoA + H2O + NAD+ + O2 => acetyl-CoA + H+ + H2O2 + NADH + 2,6,10-Trimethyl Undecanoyl Coenzyme A | peroxisome | - | ACAA1 and ACOX3 and EHHADH and HSD17B4 | 11591435
Fatty Acid Beta Oxidation (C11Br->C9Br), Peroxisomal | CoA + H2O + NAD+ + O2 + 2,6,10-Trimethyl Undecanoyl Coenzyme A => H+ + H2O2 + NADH + propanoyl-CoA + 4,8-Dimethylnonanoyl Coenzyme A | peroxisome | - | ACAA1 and ACOX3 and EHHADH and HSD17B4 | 11591435
RE3110R | (6Z,9Z,12Z,15Z)-octadecatetraenoyl-CoA + H+ + malonyl-CoA => CO2 + CoA + 3-keto-eicosa-8,11,14,17-all-cis-tetraenoyl-CoA | endoplasmic reticulum | 3.3.2.9 | ELOVL5 or ELOVL1 or ELOVL6 or ELOVL2 | 10970790 Closed in the default model.
RE3112R | H+ + NADPH + 3-keto-eicosa-8,11,14,17-all-cis-tetraenoyl-CoA => NADP+ + 3(S)-hydroxy-all-cis-8,11,14,17-eicosatetraenoyl-CoA | endoplasmic reticulum | 3.1.3.59 | ELOVL1 | 10970790 Closed in the default model.
RE3113R | 3(S)-hydroxy-all-cis-8,11,14,17-eicosatetraenoyl-CoA => H2O + eicosa-(2E,8Z,11Z,14Z,17Z)-pentaenoyl-CoA | endoplasmic reticulum | - | ELOVL1 | 10970790 Closed in the default model.
RE3106R | H+ + NADPH + eicosa-(2E,8Z,11Z,14Z,17Z)-pentaenoyl-CoA => (8Z,11Z,14Z,17Z)-eicosatetraenoyl-CoA + NADP+ | endoplasmic reticulum | - | ELOVL1 | 10970790 Closed in the default model.
RE3170R | (8Z,11Z,14Z,17Z)-eicosatetraenoyl-CoA + H+ + malonyl-CoA => CO2 + CoA + 3-oxo-docosa-10,13,16,19-all-cis-tetraenoyl-CoA | endoplasmic reticulum | - | ELOVL5 or ELOVL1 or ELOVL6 or ELOVL2 | 10970790 Closed in the default model.
RE3171R | H+ + NADPH + 3-oxo-docosa-10,13,16,19-all-cis-tetraenoyl-CoA => NADP+ + 3(S)-hydroxy-docosa-10,13,16,19-all-cis-tetraenoyl-CoA | endoplasmic reticulum | 6.2.1.3 | ELOVL1 | 10970790 Closed in the default model.
RE3172R | 3(S)-hydroxy-docosa-10,13,16,19-all-cis-tetraenoyl-CoA => H2O + trans,cis,cis,cis,cis-2,10,13,16,19-docosapentaenoyl-CoA | endoplasmic reticulum | - | ELOVL1 | 10970790 Closed in the default model.
RE3169R | H+ + NADPH + trans,cis,cis,cis,cis-2,10,13,16,19-docosapentaenoyl-CoA => 10,13,16,19-docosatetraenoyl-CoA + NADP+ | endoplasmic reticulum | 1.1.1.35 | ELOVL1 | 10970790 Closed in the default model.
RE3174R | 10,13,16,19-docosatetraenoyl-CoA + H+ + malonyl-CoA => CO2 + CoA + 3-oxo-tetracosa-12,15,18,21-all-cis-tetraenoyl-CoA | endoplasmic reticulum | - | ELOVL5 or ELOVL1 or ELOVL6 or ELOVL2 | 10970790 Closed in the default model.
RE3175R | H+ + NADPH + 3-oxo-tetracosa-12,15,18,21-all-cis-tetraenoyl-CoA => NADP+ + 3(S)-hydroxy-tetracosa-12,15,18,21-all-cis-tetraenoyl-CoA | endoplasmic reticulum | - | ELOVL1 | 10970790 Closed in the default model.
RE3176R | 3(S)-hydroxy-tetracosa-12,15,18,21-all-cis-tetraenoyl-CoA => H2O + trans,cis,cis,cis,cis-2,12,15,18,21-tetracosapentaenoyl-CoA | endoplasmic reticulum | - | ELOVL1 | 10970790 Closed in the default model.